KBase model GCF_000208405.1: Starch and sucrose metabolism
Organism: Selenomonas sputigena ATCC 35185
7 reactions and 7 genes.
The model file names no subsystems; reactions are grouped by the subsystem or pathway that their identifiers have in BiGG, VMH, KEGG or MetaCyc, so a group may be only a fragment of its pathway.

1. maltose glucohydrolase, EC 3.2.1.20
   H2O + Maltose → 2 D-Glucose  (cytosol)
   Genes: SELSP_RS09545

2. Amylomaltase (maltotetraose), EC 2.4.1.25, 2.4.1.8, 3.2.1.20
   Maltose + Maltotetraose ⇌ D-Glucose + Maltopentaose  (cytosol)
   Genes: SELSP_RS10330

3. Amylomaltase (maltopentaose), EC 2.4.1.25, 2.4.1.8, 3.2.1.20
   Maltose + Maltopentaose ⇌ D-Glucose + Maltohexaose  (cytosol)
   Genes: SELSP_RS10330

4. Amylomaltase (maltotriose), EC 2.4.1.25, 2.4.1.8, 3.2.1.20
   Maltose + Amylotriose ⇌ D-Glucose + Maltotetraose  (cytosol)
   Genes: SELSP_RS10330

5. ATP:alpha-D-glucose-1-phosphate adenylyltransferase, EC 2.7.7.27
   ATP + Glucose-1-phosphate ⇌ PPi + ADPglucose  (cytosol)
   Genes: SELSP_RS10350 and SELSP_RS10355

6. Sucrose 6-phosphate fructohydrolase, EC 3.2.1.26
   H2O + 6-Phosphosucrose ⇌ D-glucose-6-phosphate + D-Fructose  (cytosol)
   Genes: SELSP_RS10275 and SELSP_RS10480

7. CTP:alpha-D-glucose-1-phosphate cytidylyltransferase, EC 2.7.7.33
   CTP + Glucose-1-phosphate ⇌ PPi + CDP-glucose  (cytosol)
   Genes: SELSP_RS02650